Butanoate metabolism in an organism or community that the file does not name
Subsystem of B_xylanisolvens (behzadk/ParaGEM), a genome-scale metabolic model of an organism or community that the file does not name. It holds 4 reactions and 4 genes.
The model file names no subsystems; reactions are grouped by the subsystem or pathway that their identifiers have in BiGG, VMH, KEGG or MetaCyc, so a group may be only a fragment of its pathway.

- NAD+ + R R 2 3 Butanediol <=> H+ + NADH + R Acetoin in the cytosol. R R  butanediol dehydrogenase (EC 1.1.1.4), encoded by EIY88120_1.
- ATP + Butyrate (n-C4:0) => ADP + Butanoyl phosphate in the cytosol. Butyrate kinase (EC 2.7.2.7), encoded by EIY84113_1.
- Butanoyl-CoA + Phosphate <=> CoA + Butanoyl phosphate in the cytosol. Phosphate butyryltransferase (EC 2.3.1.19), encoded by EIY84114_1.
- CO2 + H2O <=> H+ + Bicarbonate in the cytosol. HCO3 equilibration reaction (EC 4.2.1.1), encoded by EIY84334_1 (can also be spontaneous).

Genes: EIY88120_1, EIY84113_1, EIY84334_1, EIY84114_1